# Aminobenzoate degradation - Calothrix sp. PCC 6303
KEGG pathway calt00627
Organism: Calothrix sp. PCC 6303 (Prokaryotes > Bacteria > Cyanobacteriota > Calothrix)
The steps and any description are KEGG's general ones. This genome's genes are matched to them by orthology.
Class: Metabolism > Xenobiotics biodegradation and metabolism

## Reactions
  Phenol => 4-Hydroxybenzoate. 4-Hydroxybenzoate <=> Phenol + CO2 (R01238, EC 4.1.1.61). Catalysed by flavin prenyltransferase: Cal6303_1086.
  Benzamide => Benzoate. Benzamide + H2O <=> Benzoate + Ammonia (R05590, EC 3.5.1.4). Catalysed by amidase: Cal6303_5248.

## Compounds on the reference map, across all species
Catechol; Anthranilate; Phenol; 4-Hydroxybenzoate; Benzoate; 2,3-Dihydroxybenzoate; 3,4-Dihydroxybenzoate; Benzaldehyde; Aniline; p-Benzoquinone; Benzoyl-CoA; Hydroquinone; 4-Aminobenzoate; 3-Hydroxyanthranilate; 4-Hydroxybenzaldehyde; 4-Hydroxy-3-methoxy-benzaldehyde; 4-Nitrophenol; Crotonoyl-CoA; 1,2,3-Trihydroxybenzene; (S)-3-Hydroxybutanoyl-CoA; Gallate; o-Methoxyphenol; (R)-Mandelate; (S)-Mandelate; 2-Aminophenol; alpha-Oxo-benzeneacetic acid; Phloroglucinol; 2-Maleylacetate; 4-Nitrocatechol; Anthraniloyl-CoA; 4-Hydroxyaniline; Hydroxylaminobenzene; Phenolic phosphate; Benzene-1,2,4-triol; 4-Hydroxybenzoyl-CoA; (S)-4-Hydroxymandelate; 4-Nitrophenyl phosphate; 4-Hydroxyphenylglyoxylate; 2-Pyrone-4,6-dicarboxylate; 2-Aminomuconate semialdehyde; (1E)-4-Oxobut-1-ene-1,2,4-tricarboxylate; 4-Carboxy-2-hydroxymuconate semialdehyde; 2-Amino-5-oxocyclohex-1-enecarbonyl-CoA; 3-O-Methylgallate; Benzoyl phosphate; Vanillyl alcohol; 4-Aminobenzenesulfonate; Terephthalate; Parathion; Aminoparathion; Paraoxon; Diethylthiophosphoric acid; Diethylphosphoric acid; Vanillate; 4-Carboxy-4'-sulfoazobenzene; 4-Sulfocatechol; 3-Sulfomuconate; 4-Sulfolactone; Dihydrophloroglucinol; Nitrobenzene; Nitrosobenzene; 2-Hydroxy-1,4-benzoquinone; (R)-Mandelamide; 1,4-Cyclohexanedione; Benzonitrile; Benzamide; Syringic acid; 3-Nitrophenol; 3-Hydroxyaminophenol; Aminohydroquinone; Phenylboronic acid; o-Nitrobenzoate; o-Hydroxylaminobenzoate; Cyclopropanecarboxylate; Cyclopropanecarboxyl-CoA; 3-Hydroxy-5-oxohexanoate; 3-Hydroxy-5-oxohexanoyl-CoA; Thiobenzamide; Thiobenzamide S-oxide; Thiobenzamide S,S-dioxide; 5-Carboxyvanillic acid; 4-Carboxy-2-hydroxy-6-methoxy-6-oxohexa-2,4-dienoate; 5,5'-Dehydrodivanillate; 2,2',3-Trihydroxy-3'-methoxy-5,5'-dicarboxybiphenyl; 4-[2-(5-Carboxy-2-hydroxy-3-methoxyphenyl)-2-oxoethylidene]-2-hydroxy-2-pentenedioate; 4-Aminocatechol

## Related pathways
  Chlorocyclohexane and chlorobenzene degradation; Tryptophan metabolism
